Cardiolipin Biosynthesis CL(14:0/16:1(9Z)/16:1(11Z)/26:1(11Z)) (SMP0008303, PW009161)

Organism: Saccharomyces cerevisiae
Category: Metabolite Pathway / Metabolic

Steps:
1. Hydrogen Ion + Glycerone phosphate + NADPH => NADP + Glycerol 3-phosphate
2. (2E)-Hexadecenoyl-CoA + Glycerol 3-phosphate => Coenzyme A + 1-palmitoylglycerol 3-phosphate; catalysed by Glycerol-3-phosphate O-acyltransferase (GPT2, SCT1)
3. Palmityl-CoA + 1-palmitoylglycerol 3-phosphate => Coenzyme A + PA(14:0/16:1(9Z)); catalysed by oleoyl-CoA: lysophosphatidate acyltransferase (LOA1, ALE1, TGL4, SLC1, TGL5)
4. Transport: PA(14:0/16:1(9Z)) [Mitochondrial Outer Membrane] => PA(14:0/16:1(9Z)) [Inner Membrane]; transporter: Ups1/Mdm35p heterodimer (UPS1, MDM35)
5. Transport: PA(14:0/16:1(9Z)) [Endoplasmic Reticulum] => PA(14:0/16:1(9Z)) [Mitochondrial Outer Membrane]; transporter: ERMES COMPLEX (MMM1, MDM12, MDM10, MDM34)
6. Cytidine triphosphate + Hydrogen Ion + PA(14:0/16:1(9Z)) => CDP-DG(14:0/16:1(9Z)) + Pyrophosphate; catalysed by Phosphatidate cytidylyltransferase (CDS1, TAM41); EC 2.7.7.41
7. CDP-DG(14:0/16:1(9Z)) + Glycerol 3-phosphate => Cytidine monophosphate + PGP(14:0/16:1(9Z)) + Hydrogen Ion; catalysed by CDP-diacylglycerol--glycerol-3-phosphate 3-phosphatidyltransferase (PGS1); EC 2.7.8.5
8. Water + PGP(14:0/16:1(9Z)) => PG(14:0/16:1(9Z)) + Phosphate; catalysed by Phosphatidylglycerophosphatase GEP4, mitochondrial (GEP4); EC 3.1.3.27
9. PG(14:0/16:1(9Z)) + CDP-DG(16:1(11Z)/26:1(11Z)) => Cytidine monophosphate + Hydrogen Ion + CL(14:0/16:1(9Z)/16:1(11Z)/26:1(11Z)); catalysed by Cardiolipin synthase (CMP-forming) (CRD1); EC 2.7.8.41
10. CL(14:0/16:1(9Z)/16:1(11Z)/26:1(11Z)) => CL(14:0/16:1(9Z)/16:1(11Z)/26:1(11Z)) (the change is not specified)
11. CL(14:0/16:1(9Z)/16:1(11Z)/26:1(11Z)) => 1-MLCL(0:0/16:0/16:0/16:0); catalysed by lipase Cldp1 (CENPK1137D_3078)
12. 1-MLCL(0:0/16:0/16:0/16:0) => 2-MLCL(16:0/16:0/16:0/0:0)
13. 2-MLCL(16:0/16:0/16:0/0:0) => 2-MLCL(16:0/16:0/16:0/0:0) (the change is not specified)
14. 2-MLCL(16:0/16:0/16:0/0:0) => CL(14:0/16:1(9Z)/16:1(11Z)/26:1(11Z)); catalysed by transacylase Taz1p (CENPK1137D_1833)

Proteins:
Glycerol-3-phosphate O-acyltransferase 2 (GPT2, P36148); Glycerol-3-phosphate O-acyltransferase 1 (SCT1, P32784); acyl-CoA:lyso-phospholipid acyltransferase (ALE1, Q08548); Probable 1-acyl-sn-glycerol-3-phosphate acyltransferase (SLC1, P33333); Lipase 4 (TGL4, P36165); Lysophosphatidic acid:oleoyl-CoA acyltransferase 1 (LOA1, Q06508); Lipase 5 (TGL5, Q12043); CDP-diacylglycerol--glycerol-3-phosphate 3-phosphatidyltransferase (PGS1, P25578); Phosphatidate cytidylyltransferase, mitochondrial (TAM41, P53230); Phosphatidylglycerophosphatase GEP4, mitochondrial (GEP4, P38812); Protein UPS1, mitochondrial (UPS1, Q05776); Mitochondrial distribution and morphology protein 34 (MDM34, P53083); Phosphatidate cytidylyltransferase (CDS1, P38221); Mitochondrial distribution and morphology protein 35 (MDM35, O60200); Maintenance of mitochondrial morphology protein 1 (MMM1, P41800); Mitochondrial distribution and morphology protein 10 (MDM10, P18409); Mitochondrial distribution and morphology protein 12 (MDM12, Q92328); Cardiolipin synthase (CMP-forming) (CRD1, Q07560); lipase Cldp1 (CENPK1137D_3078, N1P9W4); transacylase Taz1p (CENPK1137D_1833, N1NWI7)

Metabolites:
(2E)-Hexadecenoyl-CoA; 1-MLCL(0:0/16:0/16:0/16:0); 1-palmitoylglycerol 3-phosphate; 2-MLCL(16:0/16:0/16:0/0:0); CDP-DG(14:0/16:1(9Z)); CDP-DG(16:1(11Z)/26:1(11Z)); CL(14:0/16:1(9Z)/16:1(11Z)/26:1(11Z)); Coenzyme A; Cytidine monophosphate; Cytidine triphosphate; Glycerol 3-phosphate; Glycerone phosphate; Hydrogen Ion; NADP; NADPH; PA(14:0/16:1(9Z)); PG(14:0/16:1(9Z)); PGP(14:0/16:1(9Z)); Palmityl-CoA; Phosphate; Pyrophosphate; Water

Description:
The biosynthesis of cardiolipin (CL) begins in the endoplasmic reticulum. Glycerone phosphate interacts with an NADPH resulting in the release of NADP and glycerol 3-phosphate. Glycerol 3-phosphate reacts with glycerol-3-phosphate O-acyltransferase resulting in the release of 1-acyl-sn-glycerol 3-phosphate (lysophosphatidic acid or LysoPA). The resulting compound reacts with an acyl-CoA via lysophosphatidate acyltransferase, resulting in the release of a phosphatidic acid (PA or 1,2-diacyl-sn-glycerol 3-phosphate). Phosphatidic acid is transported to the mitochondrial outer membrane. Once in, it gets transported into the mitochondrial inner membrane. The phosphatidic acid reacts with cytidine triphosphate through a phosphatidate cytidyltransferase resulting in the release of a CDP-diacylglycerol (CDP-DG). The resulting compound reacts with a glycerol 3-phosphate through a CDP-diacylglycerol-glycerol-3-phosphate 3-phosphatidyltransferase resulting in the release of cytidine monophosphate and phosphatidylglycerophosphate (PGP). PGP reacts with phosphatidylglycerophosphatase GEP4 resulting in the release of phosphatidylglycerol (PG). PG reacts with a CDP-DG through a cardiolipin synthase resulting in the release of CL and cytidine monophosphate. Cardiolipin remodelling begins with the removal of an acyl chain to form 1-monolysocardiolipin (1-MLCL) via the lipase Cld1p. This is followed by the enzyme Taz1p transferring an acyl chain from a phospholipid (e.g. phosphatidylcholine) to reform cardiolipin.

References:
PMID 8196651, PMID 7961476, PMID 15210723, PMID 7476212, PMID 8789261, PMID 9169874, PMID 11544256, PMID 8196765, PMID 24374639, PMID 7608137, PMID 1332308, PMID 8972579, PMID 8203164